Streptomycin biosynthesis in Lacticaseibacillus paracasei subsp. paracasei Lpp41
Subsystem of Lactobacillus paracasei subsp. paracasei Lpp41 (Tjmoutinho/Lactobacillus), a genome-scale metabolic model of Lacticaseibacillus paracasei subsp. paracasei Lpp41. It holds 4 reactions and 4 genes.
The model file names no subsystems; reactions are grouped by the subsystem or pathway that their identifiers have in BiGG, VMH, KEGG or MetaCyc, so a group may be only a fragment of its pathway.

- dTDPglucose → H2O + dTDP-4-oxo-6-deoxy-D-glucose in the cytosol. dTDPglucose 4,6-hydro-lyase (EC 4.2.1.46), encoded by 1256208_._3_._peg_._1220.
- H2O + Inositol 3-phosphate → Phosphate + L-Inositol in the cytosol. 1D-myo-Inositol 3-phosphate phosphohydrolase (EC 3.1.3.25), encoded by 1256208_._3_._peg_._1121.
- ATP + Streptomycin ⇌ ADP + Streptomycin 6-phosphate in the cytosol. ATP:streptomycin 6-phosphotransferase (EC 2.7.1.72), encoded by 1256208_._3_._peg_._1526.
- ATP + D-Glucose ⇌ ADP + H+ + D-glucose-6-phosphate in the cytosol. ATP:D-glucose 6-phosphotransferase (EC 2.7.1.1, 2.7.1.2), encoded by 1256208_._3_._peg_._1659.